Lysine biosynthesis in Helicobacter hepaticus ATCC 51449
Subsystem of EMBL GEMs Helicobacter hepaticus ATCC 51449, a genome-scale metabolic model of Helicobacter hepaticus ATCC 51449. It holds 3 reactions and 2 genes.
The model file names no subsystems; reactions are grouped by the subsystem or pathway that their identifiers have in BiGG, VMH, KEGG or MetaCyc, so a group may be only a fragment of its pathway.

1. L-2,3,4,5-tetrahydrodipicolinate N2-acetyltransferase (THPAT), EC 2.3.1.89
   Acetyl-CoA + H2O + 2,3,4,5-Tetrahydrodipicolinate → CoA + N-Acetyl-L-2-amino-6-oxopimelate  (cytosol)
   Genes: WP_011116500.1

2. E N-acetyl-L,L-diaminopimelate aminotransferase (ADAPAT), EC 2.6.1.-
   L-Glutamate + N-Acetyl-L-2-amino-6-oxopimelate ⇌ 2-Oxoglutarate + N6-Acetyl-LL-2,6-diaminoheptanedioate  (cytosol)
   Genes: WP_011115809.1

3. N-acetyl-L,L-diaminopimelate deacetylase (DAPDA), EC 3.5.1.47
   H2O + N6-Acetyl-LL-2,6-diaminoheptanedioate ⇌ LL-2,6-Diaminoheptanedioate + Acetate  (cytosol)

Genes: WP_011115809.1, WP_011116500.1